# De Novo Triacylglycerol Biosynthesis TG(20:0/a-21:0/i-18:0) (SMP0034035, PW034937)

Organism: Homo sapiens
Category: Metabolite Pathway / Metabolic

## Description
A triglyceride (TG, triacylglycerol, TAG, or triacylglyceride) is an ester derived from glycerol and three fatty acids. Triglycerides are the main constituents of body fat in humans and other animals, as well as vegetable fat. They are also present in the blood to enable the bidirectional transference of adipose fat and blood glucose from the liver, and are a major component of human skin oils. (Wikipedia) De novo biosynthesis of triglycerides is also known as the phosphatidic acid pathway, and it is mainly associated with the liver and adipose tissue. All membrane-localized enzymes are coloured dark green in the image. First, dihydroxyacetone phosphate (or glycerone phosphate) from glycolysis is used by the cytosolic enzyme glycerol-3-phosphate dehydrogenase [NAD(+)] to synthesize sn-glycerol 3-phosphate. Second, the mitochondrial outer membrane enzyme glycerol-3-phosphate acyltransferase esterifies an acyl-group to the sn-1 position of sn-glycerol 3-phosphate to form 1-acyl-sn-glycerol 3-phosphate (lysophosphatidic acid or LPA). The next three steps are localized to the endoplasmic reticulum membrane. The enzyme 1-acyl-sn-glycerol-3-phosphate acyltransferase converts LPA into phosphatidic acid (1,2-diacyl-sn-glycerol 3-phosphate) by esterifying an acyl-group to the sn-2 position of the glycerol backbone. Next, magnesium-dependent phosphatidate phosphatase catalyzes the conversion of phosphatidic acid into diacylglycerol. Last, the enzyme diacylglycerol O-acyltransferase synthesizes triacylglycerol from diacylglycerol and a fatty acyl-CoA.

## Reactions and transport
1. NADH + Dihydroxyacetone phosphate + Hydrogen Ion => NAD + Glycerol 3-phosphate; catalyst: Glycerol-3-phosphate dehydrogenase [NAD(+)], cytoplasmic (GPD1)
2. Eicosanoyl-CoA + Glycerol 3-phosphate => Coenzyme A + LPA(20:0/0:0); catalyst: Glycerol-3-phosphate acyltransferase 1, mitochondrial (GPAM)
3. LPA(20:0/0:0) + Anteisoheneicosanoyl-CoA => Coenzyme A + PA(20:0/a-21:0); catalyst: 1-acyl-sn-glycerol-3-phosphate acyltransferase alpha (AGPAT1)
4. Water + PA(20:0/a-21:0) => DG(20:0/a-21:0/0:0) + Phosphate; catalyst: Phosphatidate phosphatase LPIN1 (LPIN1)
5. Isooctadecanoyl-CoA + DG(20:0/a-21:0/0:0) => Coenzyme A + TG(20:0/a-21:0/i-18:0); catalyst: Diacylglycerol O-acyltransferase 1 (DGAT1)

## Linked pathways
Glycolysis via Dihydroxyacetone phosphate

## Proteins
Glycerol-3-phosphate acyltransferase 1, mitochondrial (GPAM, Q9HCL2); Glycerol-3-phosphate dehydrogenase [NAD(+)], cytoplasmic (GPD1, P21695); 1-acyl-sn-glycerol-3-phosphate acyltransferase alpha (AGPAT1, Q99943); Diacylglycerol O-acyltransferase 1 (DGAT1, O75907); Phosphatidate phosphatase LPIN1 (LPIN1, Q14693)

## Metabolites
Anteisoheneicosanoyl-CoA; Coenzyme A; DG(20:0/a-21:0/0:0); Dihydroxyacetone phosphate; Eicosanoyl-CoA; Glycerol 3-phosphate; Hydrogen Ion; Isooctadecanoyl-CoA; LPA(20:0/0:0); NAD; NADH; PA(20:0/a-21:0); Phosphate; TG(20:0/a-21:0/i-18:0); Water

## References
PMID 18238778, PMID 21873652, PMID 16214399, PMID 8944226, PMID 24549054, PMID 7772607, PMID 14702039, PMID 17974005